agita_genomic (mishakula-group/Dechloromonas_agitata_GSM): trehalose degradation V
Organism: an organism or community that the file does not name
36 reactions and 3 genes.

1. ATP:D-glucose 6-phosphotransferase, EC 2.7.1.1, 2.7.1.2
   D-Glucose-c0 + ATP-c0 → H+-c0 + ADP-c0 + D-glucose-6-phosphate-c0  (cytosol)
   Genes: NZ_KI912532_1_1518176_1517277
   KEGG R00299; MetaNetX MNXR100612

2. alpha-D-Glucose 1-phosphate 1,6-phosphomutase, EC 5.4.2.2, 2.7.5.1
   Glucose-1-phosphate-c0 ⇌ D-glucose-6-phosphate-c0  (cytosol)
   Genes: NZ_KI912532_1_3613398_3614762
   KEGG R08639; MetaNetX MNXR102548

3. ITP:D-glucose 6-phosphotransferase, EC 2.7.1.1, 2.7.1.2
   D-Glucose-c0 + ITP-c0 → H+-c0 + D-glucose-6-phosphate-c0 + IDP-c0  (cytosol)
   Genes: NZ_KI912532_1_1518176_1517277
   KEGG R00725; MetaNetX MNXR105324

4. ATP:D-fructose 6-phosphotransferase, EC 2.7.1.4
   ATP-c0 + D-Fructose-c0 → H+-c0 + ADP-c0 + D-fructose-6-phosphate  (cytosol)
   Genes: NZ_KI912532_1_1518176_1517277 or NZ_KI912532_1_839601_840488
   KEGG R00760; MetaNetX MNXR106668

5. ITP:D-fructose 6-phosphotransferase, EC 2.7.1.1, 2.7.1.2
   ITP-c0 + D-Fructose-c0 → H+-c0 + IDP-c0 + D-fructose-6-phosphate  (cytosol)
   Genes: NZ_KI912532_1_1518176_1517277
   KEGG R00876; MetaNetX MNXR106729

6. D-Ribose 1,5-phosphomutase, EC 5.4.2.2, 2.7.5.1
   Ribose 1-phosphate-c0 ⇌ ribose-5-phosphate  (cytosol)
   Genes: NZ_KI912532_1_3613398_3614762
   MetaNetX MNXR106810

7. dATP:D-glucose 6-phosphotransferase, EC 2.7.1.1, 2.7.1.2
   D-Glucose-c0 + dATP-c0 → H+-c0 + D-glucose-6-phosphate-c0 + dADP-c0  (cytosol)
   Genes: NZ_KI912532_1_1518176_1517277
   KEGG R01139; MetaNetX MNXR105325

8. dATP:D-fructose 6-phosphotransferase, EC 2.7.1.1, 2.7.1.2
   D-Fructose-c0 + dATP-c0 → H+-c0 + D-fructose-6-phosphate + dADP-c0  (cytosol)
   Genes: NZ_KI912532_1_1518176_1517277
   KEGG R01140; MetaNetX MNXR106836

9. ATP:D-mannose 6-phosphotransferase, EC 2.7.1.7
   ATP-c0 + D-Mannose-c0 → H+-c0 + ADP-c0 + D-mannose-6-phosphate-c0  (cytosol)
   Genes: NZ_KI912532_1_1518176_1517277 or NZ_KI912532_1_839601_840488
   KEGG R01326; MetaNetX MNXR95795

10. ITP:D-mannose 6-phosphotransferase, EC 2.7.1.1, 2.7.1.2
   ITP-c0 + D-Mannose-c0 → H+-c0 + IDP-c0 + D-mannose-6-phosphate-c0  (cytosol)
   Genes: NZ_KI912532_1_1518176_1517277
   KEGG R01327; MetaNetX MNXR105328

11. dATP:D-mannose 6-phosphotransferase, EC 2.7.1.1, 2.7.1.2
   dATP-c0 + D-Mannose-c0 → H+-c0 + D-mannose-6-phosphate-c0 + dADP-c0  (cytosol)
   Genes: NZ_KI912532_1_1518176_1517277
   KEGG R01330; MetaNetX MNXR105329

12. ATP:beta-D-glucose 6-phosphotransferase, EC 2.7.1.1, 2.7.1.2
   ATP-c0 + beta-D-Glucose → H+-c0 + ADP-c0 + beta-D-Glucose 6-phosphate-c0  (cytosol)
   Genes: NZ_KI912532_1_1518176_1517277
   KEGG R01600; MetaNetX MNXR107081

13. alpha-D-glucose 1,6-phosphomutase, EC 5.4.2.2, 2.7.5.1
   Glucose-1-phosphate-c0 ⇌ beta-D-Glucose 6-phosphate-c0  (cytosol)
   Genes: NZ_KI912532_1_3613398_3614762

14. ATP:D-glucosamine 6-phosphotransferase, EC 2.7.1.1, 2.7.1.2
   ATP-c0 + GLUM-c0 → H+-c0 + ADP-c0 + D-Glucosamine phosphate-c0  (cytosol)
   Genes: NZ_KI912532_1_1518176_1517277
   KEGG R01961; MetaNetX MNXR100613

15. ITP:D-glucosamine 6-phosphotransferase, EC 2.7.1.1, 2.7.1.2
   ITP-c0 + GLUM-c0 → H+-c0 + IDP-c0 + D-Glucosamine phosphate-c0  (cytosol)
   Genes: NZ_KI912532_1_1518176_1517277
   KEGG R01964; MetaNetX MNXR105330

16. dATP:D-glucosamine 6-phosphotransferase, EC 2.7.1.1, 2.7.1.2
   dATP-c0 + GLUM-c0 → H+-c0 + D-Glucosamine phosphate-c0 + dADP-c0  (cytosol)
   Genes: NZ_KI912532_1_1518176_1517277
   KEGG R01965; MetaNetX MNXR105331

17. alpha-D-Hexose 1-phosphate 1,6-phosphomutase, EC 5.4.2.2, 2.7.5.1
   alpha-D-Hexose 1-phosphate ⇌ alpha-D-Hexose 6-phosphate  (cytosol)
   Genes: NZ_KI912532_1_3613398_3614762
   KEGG R03319; MetaNetX MNXR108091

18. ITP:D-glucose 6-phosphotransferase, EC 2.7.1.1, 2.7.1.2
   ITP-c0 + alpha-D-Glucose-c0 → H+-c0 + IDP-c0 + alpha-D-Glucose 6-phosphate-c0  (cytosol)
   Genes: NZ_KI912532_1_1518176_1517277

19. ITP:D-glucose 6-phosphotransferase, EC 2.7.1.1, 2.7.1.2
   ITP-c0 + beta-D-Glucose → H+-c0 + IDP-c0 + beta-D-Glucose 6-phosphate-c0  (cytosol)
   Genes: NZ_KI912532_1_1518176_1517277

20. ATP:D-fructose 6-phosphotransferase, EC 2.7.1.4
   ATP-c0 + D-Fructose-c0 → H+-c0 + ADP-c0 + beta-D-Fructose 6-phosphate-c0  (cytosol)
   Genes: NZ_KI912532_1_1518176_1517277 or NZ_KI912532_1_839601_840488

21. ITP:D-fructose 6-phosphotransferase, EC 2.7.1.1, 2.7.1.2
   ITP-c0 + D-Fructose-c0 → H+-c0 + IDP-c0 + beta-D-Fructose 6-phosphate-c0  (cytosol)
   Genes: NZ_KI912532_1_1518176_1517277

22. D-Ribose 1,5-phosphomutase, EC 5.4.2.2, 2.7.5.1
   Ribose 1-phosphate-c0 ⇌ alpha-D-Ribose 5-phosphate-c0  (cytosol)
   Genes: NZ_KI912532_1_3613398_3614762

23. dATP:D-glucose 6-phosphotransferase, EC 2.7.1.1, 2.7.1.2
   dATP-c0 + alpha-D-Glucose-c0 → H+-c0 + dADP-c0 + alpha-D-Glucose 6-phosphate-c0  (cytosol)
   Genes: NZ_KI912532_1_1518176_1517277

24. dATP:D-glucose 6-phosphotransferase, EC 2.7.1.1, 2.7.1.2
   dATP-c0 + beta-D-Glucose → H+-c0 + dADP-c0 + beta-D-Glucose 6-phosphate-c0  (cytosol)
   Genes: NZ_KI912532_1_1518176_1517277

25. dATP:D-fructose 6-phosphotransferase, EC 2.7.1.1, 2.7.1.2
   D-Fructose-c0 + dATP-c0 → H+-c0 + dADP-c0 + beta-D-Fructose 6-phosphate-c0  (cytosol)
   Genes: NZ_KI912532_1_1518176_1517277

26. ATP:D-mannose 6-phosphotransferase, EC 2.7.1.1, 2.7.1.2
   ATP-c0 + ALPHA-D-MANNOSE → H+-c0 + ADP-c0 + D-mannose-6-phosphate-c0  (cytosol)
   Genes: NZ_KI912532_1_1518176_1517277

27. ATP:D-mannose 6-phosphotransferase, EC 2.7.1.1, 2.7.1.2
   ATP-c0 + beta-D-Mannose → H+-c0 + ADP-c0 + D-mannose-6-phosphate-c0  (cytosol)
   Genes: NZ_KI912532_1_1518176_1517277

28. ITP:D-mannose 6-phosphotransferase, EC 2.7.1.1, 2.7.1.2
   ITP-c0 + ALPHA-D-MANNOSE → H+-c0 + IDP-c0 + D-mannose-6-phosphate-c0  (cytosol)
   Genes: NZ_KI912532_1_1518176_1517277

29. ITP:D-mannose 6-phosphotransferase, EC 2.7.1.1, 2.7.1.2
   ITP-c0 + beta-D-Mannose → H+-c0 + IDP-c0 + D-mannose-6-phosphate-c0  (cytosol)
   Genes: NZ_KI912532_1_1518176_1517277

30. dATP:D-mannose 6-phosphotransferase, EC 2.7.1.1, 2.7.1.2
   dATP-c0 + ALPHA-D-MANNOSE → H+-c0 + D-mannose-6-phosphate-c0 + dADP-c0  (cytosol)
   Genes: NZ_KI912532_1_1518176_1517277

31. dATP:D-mannose 6-phosphotransferase, EC 2.7.1.1, 2.7.1.2
   dATP-c0 + beta-D-Mannose → H+-c0 + D-mannose-6-phosphate-c0 + dADP-c0  (cytosol)
   Genes: NZ_KI912532_1_1518176_1517277

32. ATP:alpha-D-glucose 6-phosphotransferase, EC 2.7.1.1, 2.7.1.2
   ATP-c0 + alpha-D-Glucose-c0 → H+-c0 + ADP-c0 + alpha-D-Glucose 6-phosphate-c0  (cytosol)
   Genes: NZ_KI912532_1_1518176_1517277

33. ATP:D-glucosamine 6-phosphotransferase, EC 2.7.1.1, 2.7.1.2
   ATP-c0 + beta-D-Glucosamine → H+-c0 + ADP-c0 + D-Glucosamine phosphate-c0  (cytosol)
   Genes: NZ_KI912532_1_1518176_1517277

34. ITP:D-glucosamine 6-phosphotransferase, EC 2.7.1.1, 2.7.1.2
   ITP-c0 + beta-D-Glucosamine → H+-c0 + IDP-c0 + D-Glucosamine phosphate-c0  (cytosol)
   Genes: NZ_KI912532_1_1518176_1517277

35. dATP:D-glucosamine 6-phosphotransferase, EC 2.7.1.1, 2.7.1.2
   dATP-c0 + beta-D-Glucosamine → H+-c0 + D-Glucosamine phosphate-c0 + dADP-c0  (cytosol)
   Genes: NZ_KI912532_1_1518176_1517277

36. ATP:D-fructose 6-phosphotransferase, EC 2.7.1.4
   ATP-c0 + beta-D-Fructose-c0 → H+-c0 + ADP-c0 + beta-D-Fructose 6-phosphate-c0  (cytosol)
   Genes: NZ_KI912532_1_1518176_1517277 or NZ_KI912532_1_839601_840488